De Novo Triacylglycerol Biosynthesis TG(i-21:0/18:0/i-17:0) (SMP0040934, PW041838)

Organism: Homo sapiens
Category: Metabolic

Description:
A triglyceride (TG, triacylglycerol, TAG, or triacylglyceride) is an ester derived from glycerol and three fatty acids. Triglycerides are the main constituents of body fat in humans and other animals, as well as vegetable fat. They are also present in the blood to enable the bidirectional transference of adipose fat and blood glucose from the liver, and are a major component of human skin oils. (Wikipedia) De novo biosynthesis of triglycerides is also known as the phosphatidic acid pathway, and it is mainly associated with the liver and adipose tissue. All membrane-localized enzymes are coloured dark green in the image. First, dihydroxyacetone phosphate (or glycerone phosphate) from glycolysis is used by the cytosolic enzyme glycerol-3-phosphate dehydrogenase [NAD(+)] to synthesize sn-glycerol 3-phosphate. Second, the mitochondrial outer membrane enzyme glycerol-3-phosphate acyltransferase esterifies an acyl-group to the sn-1 position of sn-glycerol 3-phosphate to form 1-acyl-sn-glycerol 3-phosphate (lysophosphatidic acid or LPA). The next three steps are localized to the endoplasmic reticulum membrane. The enzyme 1-acyl-sn-glycerol-3-phosphate acyltransferase converts LPA into phosphatidic acid (1,2-diacyl-sn-glycerol 3-phosphate) by esterifying an acyl-group to the sn-2 position of the glycerol backbone. Next, magnesium-dependent phosphatidate phosphatase catalyzes the conversion of phosphatidic acid into diacylglycerol. Last, the enzyme diacylglycerol O-acyltransferase synthesizes triacylglycerol from diacylglycerol and a fatty acyl-CoA.

Proteins:
Glycerol-3-phosphate acyltransferase 1, mitochondrial (GPAM, Q9HCL2); Glycerol-3-phosphate dehydrogenase [NAD(+)], cytoplasmic (GPD1, P21695); 1-acyl-sn-glycerol-3-phosphate acyltransferase alpha (AGPAT1, Q99943); Diacylglycerol O-acyltransferase 1 (DGAT1, O75907); Phosphatidate phosphatase LPIN1 (LPIN1, Q14693)

Metabolites:
Coenzyme A; DG(i-21:0/18:0/0:0); Dihydroxyacetone phosphate; Glycerol 3-phosphate; Hydrogen Ion; Isoheneicosanoyl-CoA; Isoheptadecanoyl-CoA; LPA(i-21:0/0:0); NAD; NADH; PA(i-21:0/18:0); Phosphate; Stearoyl-CoA; TG(i-21:0/18:0/i-17:0); Water

Reactions and transport:
1. NADH + Dihydroxyacetone phosphate + Hydrogen Ion => NAD + Glycerol 3-phosphate; catalysed by Glycerol-3-phosphate dehydrogenase [NAD(+)], cytoplasmic (GPD1)
2. Isoheneicosanoyl-CoA + Glycerol 3-phosphate => Coenzyme A + LPA(i-21:0/0:0); catalysed by Glycerol-3-phosphate acyltransferase 1, mitochondrial (GPAM)
3. Stearoyl-CoA + LPA(i-21:0/0:0) => Coenzyme A + PA(i-21:0/18:0); catalysed by 1-acyl-sn-glycerol-3-phosphate acyltransferase alpha (AGPAT1)
4. Water + PA(i-21:0/18:0) => DG(i-21:0/18:0/0:0) + Phosphate; catalysed by Phosphatidate phosphatase LPIN1 (LPIN1)
5. DG(i-21:0/18:0/0:0) + Isoheptadecanoyl-CoA => Coenzyme A + TG(i-21:0/18:0/i-17:0); catalysed by Diacylglycerol O-acyltransferase 1 (DGAT1)

Linked pathways:
Glycolysis via Dihydroxyacetone phosphate

References:
PMID 18238778, PMID 21873652, PMID 16214399, PMID 8944226, PMID 24549054, PMID 7772607, PMID 14702039, PMID 17974005